Retinol metabolism in Bartonella bacilliformis (strain ATCC 35685 / KC583)
Subsystem of Path2Models BMID000000140316, a genome-scale metabolic model of Bartonella bacilliformis (strain ATCC 35685 / KC583). It holds 2 reactions and 1 gene.
The model assigns no subsystems; reactions are grouped by the KEGG pathway of their KEGG reaction, so a group may be only a fragment of its pathway. Arrows are two-way because the pipeline did not curate directions.

1. retinol:NAD+ oxidoreductase, EC 1.1.1.1, 1.1.1.105
   H(+) + NADH(2-) + retinal <=> all-trans-retinol + NAD(+)  (intracellular)
   Genes: BARBAKC583_RS02980 [BARBAKC583_0618]

2. retinol: NADP+ oxidoreductase, EC 1.1.1.-, 1.1.1.105, 1.1.1.300
   H(+) + retinal + NADPH <=> all-trans-retinol + NADP(+)  (intracellular)
   Genes: BARBAKC583_RS02980 [BARBAKC583_0618]